Pathway: Microbial metabolism in diverse environments - Candidatus Arsenophonus nilaparvatae HZAU 001
KEGG pathway aniv01120
Organism: Candidatus Arsenophonus nilaparvatae HZAU 001
Derived from the reference map by orthology, which does not show that the pathway is active here.
Only part of this genome's gene assignments is listed here.
Class: Pathway map

## Pentose phosphate pathway, oxidative phase, glucose-6P => ribulose-5P (module M00006, partly present)
1. beta-D-Glucose 6-phosphate <=> D-Glucono-1,5-lactone 6-phosphate. Reaction R02736 or R10907.
2. D-Glucono-1,5-lactone 6-phosphate <=> 6-Phospho-D-gluconate. Reaction R02035.
3. 6-Phospho-D-gluconate <=> D-Ribulose 5-phosphate. 6-Phospho-D-gluconate + NADP+ <=> D-Ribulose 5-phosphate + CO2 + NADPH + H+ (R01528, EC 1.1.1.44). Catalysed by 6-phosphogluconate dehydrogenase: gndA (WH390_05255). Alternatively: 6-Phospho-D-gluconate + NAD+ <=> D-Ribulose 5-phosphate + CO2 + NADH + H+ (R10221, EC 1.1.1.343). Catalysed by 6-phosphogluconate dehydrogenase: gndA.

## Further reactions
  Fumarate <=> (S)-Malate. (S)-Malate <=> Fumarate + H2O (R01082, EC 4.2.1.2). Catalysed by fumarate hydratase, class II: fumC (WH390_06330).
  Acetaldehyde <=> Acetyl-CoA. Acetaldehyde + CoA + NAD+ <=> Acetyl-CoA + NADH + H+ (R00228, EC 1.2.1.10). Catalysed by acetaldehyde dehydrogenase / alcohol dehydrogenase: adhE (WH390_06550).
  Succinate <=> Succinyl-CoA. ATP + Succinate + CoA <=> ADP + Orthophosphate + Succinyl-CoA (R00405, EC 6.2.1.5). Catalysed by succinyl-CoA synthetase alpha subunit: sucD (WH390_12260).
  D-Glyceraldehyde 3-phosphate <=> Glycerone phosphate (R01015, EC 5.3.1.1). Catalysed by triosephosphate isomerase (TIM): tpiA (WH390_13615).
  Acetate <=> Acetyl-CoA. ATP + Acetate + CoA <=> AMP + Diphosphate + Acetyl-CoA (R00235, EC 6.2.1.1). Catalysed by acetyl-CoA synthetase: acs (WH390_09270).
  L-Aspartate <=> 4-Phospho-L-aspartate. ATP + L-Aspartate <=> ADP + 4-Phospho-L-aspartate (R00480, EC 2.7.2.4). Catalysed by bifunctional aspartokinase / homoserine dehydrogenase 1: thrA (WH390_08515).
  Pyruvate <=> Phosphoenolpyruvate. ATP + Pyruvate <=> ADP + Phosphoenolpyruvate (R00200, EC 2.7.1.40). Catalysed by pyruvate kinase: pyk (WH390_05845), pykF (WH390_06825).
  Pyruvate <=> Acetyl-CoA. Pyruvate + CoA + NAD+ <=> Acetyl-CoA + CO2 + NADH + H+ (R00209, EC 1.2.1.104). Catalysed by dihydrolipoyl dehydrogenase: lpdA (WH390_04560).
  2-Oxoglutarate <=> Succinyl-CoA. 2-Oxoglutarate + CoA + NAD+ <=> Succinyl-CoA + CO2 + NADH + H+ (R08549, EC 1.2.1.105). Catalysed by dihydrolipoyl dehydrogenase: lpdA.
  L-Glutamate <=> L-Glutamyl-tRNA(Glu). tRNA(Glu) + L-Glutamate + ATP <=> L-Glutamyl-tRNA(Glu) + Diphosphate + AMP (R05578, EC 6.1.1.17). Catalysed by glutamyl-tRNA synthetase: gltX (WH390_03550).
  L-Glutamyl-tRNA(Glu) <=> (S)-4-Amino-5-oxopentanoate. L-Glutamyl-tRNA(Glu) + NADPH + H+ <=> (S)-4-Amino-5-oxopentanoate + tRNA(Glu) + NADP+ (R04109, EC 1.2.1.70). Catalysed by glutamyl-tRNA reductase: hemA (WH390_05645).
  2-Phospho-D-glycerate <=> 3-Phospho-D-glycerate (R01518, EC 5.4.2.11). Catalysed by 2,3-bisphosphoglycerate-dependent phosphoglycerate mutase: gpmA (WH390_12165).
  D-Gluconic acid <=> 6-Phospho-D-gluconate. ATP + D-Gluconic acid <=> ADP + 6-Phospho-D-gluconate (R01737, EC 2.7.1.12). Catalysed by gluconokinase: gntK (WH390_00565).
  O-Phospho-L-serine <=> L-Serine. O-Phospho-L-serine + H2O <=> L-Serine + Orthophosphate (R00582, EC 3.1.3.3). Catalysed by phosphoserine phosphatase: serB (WH390_08575).
  Ethanol <=> Acetaldehyde. Ethanol + NAD+ <=> Acetaldehyde + NADH + H+ (R00754, EC 1.1.1.1). Catalysed by acetaldehyde dehydrogenase / alcohol dehydrogenase: adhE.
  D-Glucose 1-phosphate <=> alpha-D-Glucose 6-phosphate (R00959, EC 5.4.2.2). Catalysed by phosphoglucomutase: pgm (WH390_12400).
  Butanal <=> Butanoyl-CoA. Butanal + CoA + NAD+ <=> Butanoyl-CoA + NADH + H+ (R01172, EC 1.2.1.10). Catalysed by acetaldehyde dehydrogenase / alcohol dehydrogenase: adhE.
  L-Homoserine <=> L-Aspartate 4-semialdehyde. L-Homoserine + NAD+ <=> L-Aspartate 4-semialdehyde + NADH + H+ (R01773, EC 1.1.1.3). Catalysed by bifunctional aspartokinase / homoserine dehydrogenase 1: thrA.
  L-Homoserine <=> L-Aspartate 4-semialdehyde. L-Homoserine + NADP+ <=> L-Aspartate 4-semialdehyde + NADPH + H+ (R01775, EC 1.1.1.3). Catalysed by bifunctional aspartokinase / homoserine dehydrogenase 1: thrA.
  LL-2,6-Diaminoheptanedioate <=> meso-2,6-Diaminoheptanedioate (R02735, EC 5.1.1.7). Catalysed by diaminopimelate epimerase: dapF (WH390_10880).
  2,3,4,5-Tetrahydrodipicolinate <=> (2S,4S)-4-Hydroxy-2,3,4,5-tetrahydrodipicolinate. 2,3,4,5-Tetrahydrodipicolinate + NAD+ + H2O <=> (2S,4S)-4-Hydroxy-2,3,4,5-tetrahydrodipicolinate + NADH + H+ (R04198, EC 1.17.1.8). Catalysed by 4-hydroxy-tetrahydrodipicolinate reductase: dapB (WH390_08425).
  2,3,4,5-Tetrahydrodipicolinate <=> (2S,4S)-4-Hydroxy-2,3,4,5-tetrahydrodipicolinate. 2,3,4,5-Tetrahydrodipicolinate + NADP+ + H2O <=> (2S,4S)-4-Hydroxy-2,3,4,5-tetrahydrodipicolinate + NADPH + H+ (R04199, EC 1.17.1.8). Catalysed by 4-hydroxy-tetrahydrodipicolinate reductase: dapB.
  2,3,4,5-Tetrahydrodipicolinate <=> N-Succinyl-2-L-amino-6-oxoheptanedioate. Succinyl-CoA + 2,3,4,5-Tetrahydrodipicolinate + H2O <=> CoA + N-Succinyl-2-L-amino-6-oxoheptanedioate (R04365, EC 2.3.1.117). Catalysed by 2,3,4,5-tetrahydropyridine-2,6-dicarboxylate N-succinyltransferase: dapD (WH390_09445).
  trans-3-Chloro-2-propene-1-ol <=> trans-3-Chloroallyl aldehyde. trans-3-Chloro-2-propene-1-ol + NAD+ <=> trans-3-Chloroallyl aldehyde + NADH + H+ (R05233, EC 1.1.1.1). Catalysed by acetaldehyde dehydrogenase / alcohol dehydrogenase: adhE.
  cis-3-Chloro-2-propene-1-ol <=> cis-3-Chloroallyl aldehyde. cis-3-Chloro-2-propene-1-ol + NAD+ <=> cis-3-Chloroallyl aldehyde + NADH + H+ (R05234, EC 1.1.1.1). Catalysed by acetaldehyde dehydrogenase / alcohol dehydrogenase: adhE.
  1-Hydroxymethylnaphthalene <=> 1-Naphthaldehyde. 1-Hydroxymethylnaphthalene + NAD+ <=> 1-Naphthaldehyde + NADH + H+ (R06917, EC 1.1.1.1). Catalysed by acetaldehyde dehydrogenase / alcohol dehydrogenase: adhE.
  (2-Naphthyl)methanol <=> 2-Naphthaldehyde. (2-Naphthyl)methanol + NAD+ <=> 2-Naphthaldehyde + NADH + H+ (R06927, EC 1.1.1.1). Catalysed by acetaldehyde dehydrogenase / alcohol dehydrogenase: adhE.

## Other genes on the map
  fdx (WH390_03685): ferredoxin, 2Fe-2S [K04755]
